Glycolysis / Gluconeogenesis in Bacillus licheniformis DSM 13 ATCC 14580 ATCC 14580 DSM 13
Subsystem of EMBL GEMs Bacillus licheniformis DSM 13 ATCC 14580 ATCC 14580 DSM 13, a genome-scale metabolic model of Bacillus licheniformis DSM 13 ATCC 14580 ATCC 14580 DSM 13. It holds 21 reactions and 32 genes.
The model file names no subsystems; reactions are grouped by the subsystem or pathway that their identifiers have in BiGG, VMH, KEGG or MetaCyc, so a group may be only a fragment of its pathway.

- Ethanol + NADP+ <-> Acetaldehyde + H+ + NADPH in the cytosol. Alcohol dehydrogenase (ethanol, NADP) (EC 1.1.1.1, 1.1.1.184, 1.1.1.2), encoded by SR852_RS05830 [WP_003185809_1] or SR852_RS14420 [WP_009328152_1].
- D-Glycerate 2-phosphate <-> H2O + Phosphoenolpyruvate in the cytosol. Enolase (EC 4.2.1.11), encoded by eno [WP_003185460_1].
- ADP + H+ + Phosphoenolpyruvate -> ATP + Pyruvate in the cytosol. Pyruvate kinase (EC 2.7.1.40), encoded by pyk [WP_009329367_1].
- L-Lactate + NAD+ <-> H+ + NADH + Pyruvate in the cytosol. L-lactate dehydrogenase (EC 1.1.1.27), encoded by SR852_RS01225 [WP_003178742_1].
- CoA + NAD+ + Pyruvate -> Acetyl-CoA + CO2 + NADH in the cytosol. Pyruvate dehydrogenase (EC 2.3.1.12), encoded by pdhA [WP_003181403_1] and pdhB [WP_003181406_1] and SR852_RS16510 [WP_003181409_1] and lpdA [WP_003181410_1].
- ATP + H2O + Pyruvate -> AMP + 2 H+ + Phosphoenolpyruvate + Phosphate in the cytosol. Phosphoenolpyruvate synthase (EC 2.7.9.2), encoded by WP_011198032.1 or SR852_RS13685 [WP_011198046_1].
- NAD+ + Dihydrolipolprotein -> H+ + NADH + Lipoylprotein in the cytosol. Glycine-cleavage complex (EC 1.8.1.4), encoded by SR852_RS09140 [WP_011198211_1].
- D-Glycerate 2-phosphate <-> 3-Phospho-D-glycerate in the cytosol. Phosphoglycerate mutase (EC 5.4.2.12), encoded by SR852_RS01465 [WP_003178636_1].
- D-Fructose 6-phosphate <-> Dihydroxyacetone + Glyceraldehyde 3-phosphate in the cytosol. Fructose 6-phosphate aldolase (EC 4.1.2), encoded by SR852_RS05675 [WP_011198375_1].
- D-Fructose 1,6-bisphosphate <-> Dihydroxyacetone phosphate + Glyceraldehyde 3-phosphate in the cytosol. Fructose-bisphosphate aldolase (EC 4.1.2.13), encoded by fba [WP_003177802_1] or SR852_RS05195 [WP_003186061_1].
- Dihydroxyacetone phosphate <-> Glyceraldehyde 3-phosphate in the cytosol. Triose-phosphate isomerase (EC 5.3.1.1), encoded by tpiA [WP_003185464_1].
- Glyceraldehyde 3-phosphate + NAD+ + Phosphate <-> 3-Phospho-D-glyceroyl phosphate + H+ + NADH in the cytosol. Glyceraldehyde-3-phosphate dehydrogenase (EC 1.2.1.59), encoded by gap [WP_003185466_1].
- 3-Phospho-D-glyceroyl phosphate + H+ + NADPH -> Glyceraldehyde 3-phosphate + NADP+ + Phosphate in the cytosol. Glyceraldehyde-3-phosphate dehydrogenase (NAD(P)+) (phosphorylating) (EC 1.2.1.59), encoded by SR852_RS09635 [WP_009329357_1].
- D-Fructose 1,6-bisphosphate + H2O -> D-Fructose 6-phosphate + Phosphate in the cytosol. Fructose-bisphosphatase (EC 3.1.3.11), encoded by glpX [WP_003186056_1].
- ATP + D-Fructose 6-phosphate -> ADP + D-Fructose 1,6-bisphosphate + H+ in the cytosol. Phosphofructokinase (EC 2.7.1.11), encoded by pfkA [WP_003184332_1].
- D-Glucose 6-phosphate <-> D-Fructose 6-phosphate in the cytosol. Glucose-6-phosphate isomerase (EC 5.3.1.9), encoded by SR852_RS08345 [WP_003184785_1].
- D-Glucose 6-phosphate + H2O -> D-Glucose + Phosphate in the cytosol. Glucose-6-phosphate phosphatase (EC 3.1.3.9), encoded by yidA [WP_009329985_1].
- ATP + D-Glucose -> ADP + D-Glucose 6-phosphate + H+ in the cytosol. Hexokinase (D-glucose:ATP) (EC 2.7.1.2), encoded by SR852_RS11585 [WP_003183494_1] or SR852_RS04760 [WP_003186224_1] or SR852_RS03580 [WP_009329997_1].
- Glycogen + Phosphate -> D-Glucose 1-phosphate in the cytosol. Glycogen phosphorylase, encoded by SR852_RS08770 [WP_003184651_1].
- ATP + D-Glucose 1-phosphate + H+ -> ADPglucose + Diphosphate in the cytosol. Glucose-1-phosphate adenylyltransferase (EC 2.7.7.27), encoded by SR852_RS08755 [WP_003184656_1] or WP_009328799.1 or SR852_RS08760 [WP_009329436_1].
- ADPglucose -> ADP + Glycogen + H+ in the cytosol. Glycogen synthase (ADPGlc) (EC 2.4.1.21), encoded by bshA [WP_009328002_1] or glgA [WP_009329435_1].

Genes: SR852_RS05830, SR852_RS14420, eno, SR852_RS05675, fba, SR852_RS05195, glpX, yidA, gap, SR852_RS09635, SR852_RS09140, SR852_RS08770, bshA, glgA, SR852_RS08755, WP_009328799.1, SR852_RS08760, SR852_RS11585, SR852_RS04760, SR852_RS03580, SR852_RS01225, pdhA, pdhB, SR852_RS16510, lpdA, pfkA, SR852_RS08345, SR852_RS01465, WP_011198032.1, SR852_RS13685, pyk, tpiA